AGORA2 Escherichia coli KTE51: Tyrosine metabolism
Organism: Escherichia coli KTE51
9 reactions and 17 genes.

- 3,4-Dihydroxymandelaldehyde + proton + Nicotinamide adenine dinucleotide - reduced ⇌ 3,4-Dihydroxyphenylethyleneglycol + Nicotinamide adenine dinucleotide in the cytosol. 3, 4-Dihydroxyphenylethyleneglycol:NAD+ Oxidoreductase (EC 1.1.1.1), encoded by WP_001058802.1 or A1SA_RS12485 or WP_000741518.1 or A1SA_RS14880 or A1SA_RS05690 or A1SA_RS07470 or A1SA_RS18445 or WP_000737348.1.
- L-Arogenate + Nicotinamide adenine dinucleotide ⇌ Carbon dioxide + Nicotinamide adenine dinucleotide - reduced + L-tyrosine in the cytosol. Arogenate dehydrogenase (NAD+) (EC 1.3.1.43), encoded by 1182658.3.3605_10_23.peg.
- S-Adenosyl-L-methionine + Nicotinamide adenine dinucleotide phosphate - reduced + L-tyrosine ⇌ 5-Deoxyadenosine + proton + Iminoglycine + L-methionine + Nicotinamide adenine dinucleotide phosphate + p-Cresol in the cytosol. 2-iminoacetate synthase, encoded by 1182658.3.5130.peg.
- 2-Oxoglutarate + L-tyrosine ⇌ 3-(4-hydroxyphenyl)pyruvate + L-glutamate in the cytosol. Tyrosine Transaminase (EC 2.6.1.1, 2.6.1.5, 2.6.1.57, 2.6.1.9), encoded by 1182658.3.1642_21.peg or 1182658.3.168_16.peg or 1182658.3.2948_20.peg.
- 3-(4-hydroxyphenyl)pyruvate + O2 → Carbon dioxide + homogentisate in the cytosol. 4-Hydroxyphenylpyruvate:Oxygen Oxidoreductase (EC 1.13.11.27), encoded by A1SA_RS15170 or A1SA_RS15170.
- Maleylpyruvate ⇌ 3-Fumarylpyruvate in the cytosol. 3-Maleylpyruvate cis-trans-isomerase, encoded by WP_000861334.1.
- Nicotinamide adenine dinucleotide + Prephenate → 3-(4-hydroxyphenyl)pyruvate + Carbon dioxide + Nicotinamide adenine dinucleotide - reduced in the cytosol. prephenate dehydrogenase (EC 1.3.1.12), encoded by 1182658.3.3605_10_23.peg.
- Nicotinamide adenine dinucleotide phosphate + Prephenate → 3-(4-hydroxyphenyl)pyruvate + Carbon dioxide + Nicotinamide adenine dinucleotide phosphate - reduced in the cytosol. PrephenateNADP+ oxidoreductase(decarboxylating) (EC 1.3.1.13), encoded by A1SA_RS23570.
- Water + O2 + Tyramine → (4-hydroxyphenyl)acetaldehyde + Hydrogen peroxide + Ammonium in the cytosol. Tyramine:Oxygen Oxidoreductase (Deaminating) (Flavin-Containing) (Cytosol) (EC 1.4.3.21, 1.4.3.4, 1.4.9.2, 1.4.99.4), encoded by A1SA_RS06125.

Genes: 1182658.3.5130.peg, WP_001058802.1, A1SA_RS12485, WP_000741518.1, A1SA_RS14880, A1SA_RS05690, A1SA_RS07470, A1SA_RS18445, WP_000737348.1, A1SA_RS15170, 1182658.3.3605_10_23.peg, WP_000861334.1, A1SA_RS23570, A1SA_RS06125, 1182658.3.1642_21.peg, 1182658.3.168_16.peg, 1182658.3.2948_20.peg